modelPP_PHO (edkerk/pcSecYeastSpecies): Reactions with no subsystem (part 50 of 129)
Organism: Komagataella phaffii GS115
18092 reactions and 849 genes.

8284. r_PAS_chr4_0806_SP_degradation
   27 H2O + 27 ATP + PAS_chr4_0806_sp => 27 H+ + 27 Phosphate + 27 ADP + L-Methionine + 2 L-Serine + 4 L-Alanine + 2 L-Aspartate + L-Phenylalanine + L-Tyrosine + L-Threonine + 5 L-Leucine + L-Valine + 3 L-Isoleucine  (cytoplasm)

8285. r_PAS_chr4_0819_subunit_degradation
   635 H2O + 635 ATP + PAS_chr4_0819_subunit => 635 H+ + 635 Phosphate + 16 L-Glutamine + 32 L-Glutamate + 635 ADP + 13 L-Methionine + 41 L-Serine + 39 L-Alanine + 24 L-Aspartate + 26 Glycine + 25 L-Asparagine + 31 L-Arginine + 3 L-Tryptophan + 16 L-Phenylalanine + 26 L-Lysine + 13 L-Tyrosine + 28 L-Threonine + 4 L-Cysteine + 52 L-Leucine + 7 L-Histidine + 34 L-Valine + 26 L-Proline + 34 L-Isoleucine  (cytoplasm)

8286. r_PAS_chr4_0821_subunit_degradation
   861 H2O + 861 ATP + PAS_chr4_0821_subunit => 861 H+ + 861 Phosphate + 15 L-Glutamine + 40 L-Glutamate + 861 ADP + 17 L-Methionine + 45 L-Serine + 43 L-Alanine + 43 L-Aspartate + 59 Glycine + 31 L-Asparagine + 33 L-Arginine + 9 L-Tryptophan + 28 L-Phenylalanine + 38 L-Lysine + 30 L-Tyrosine + 37 L-Threonine + 11 L-Cysteine + 49 L-Leucine + 23 L-Histidine + 36 L-Valine + 44 L-Proline + 33 L-Isoleucine  (cytoplasm)

8287. r_PAS_chr4_0830_SP_degradation
   27 H2O + 27 ATP + PAS_chr4_0830_sp => 27 H+ + 27 Phosphate + 27 ADP + L-Methionine + L-Serine + 4 L-Alanine + 5 Glycine + L-Asparagine + L-Lysine + 3 L-Leucine + 4 L-Valine + L-Isoleucine  (cytoplasm)

8288. r_PAS_chr4_0836_SP_degradation
   27 H2O + 27 ATP + PAS_chr4_0836_sp => 27 H+ + 27 Phosphate + 2 L-Glutamine + 2 L-Glutamate + 27 ADP + L-Methionine + 5 L-Serine + 2 L-Alanine + L-Aspartate + Glycine + L-Arginine + L-Tyrosine + 2 L-Threonine + L-Leucine + L-Valine + L-Isoleucine  (cytoplasm)

8289. r_PAS_chr4_0840_SP_degradation
   27 H2O + 27 ATP + PAS_chr4_0840_sp => 27 H+ + 27 Phosphate + L-Glutamine + 27 ADP + 2 L-Methionine + L-Phenylalanine + L-Lysine + 2 L-Tyrosine + L-Threonine + 6 L-Leucine + 3 L-Valine + L-Proline + 3 L-Isoleucine  (cytoplasm)

8290. r_PAS_chr4_0866_subunit_degradation
   536 H2O + 536 ATP + PAS_chr4_0866_subunit => 536 H+ + 536 Phosphate + 12 L-Glutamine + 17 L-Glutamate + 536 ADP + 3 L-Methionine + 38 L-Serine + 36 L-Alanine + 20 L-Aspartate + 19 Glycine + 12 L-Asparagine + 27 L-Arginine + 10 L-Tryptophan + 20 L-Phenylalanine + 17 L-Lysine + 15 L-Tyrosine + 23 L-Threonine + 7 L-Cysteine + 45 L-Leucine + 11 L-Histidine + 34 L-Valine + 20 L-Proline + 28 L-Isoleucine  (cytoplasm)

8291. r_PAS_chr4_0874_SP_degradation
   27 H2O + 27 ATP + PAS_chr4_0874_sp => 27 H+ + 27 Phosphate + 2 L-Glutamine + 27 ADP + L-Methionine + 3 L-Serine + 2 L-Asparagine + L-Arginine + 2 L-Phenylalanine + L-Tyrosine + L-Threonine + 3 L-Leucine + L-Valine + 4 L-Isoleucine  (cytoplasm)

8292. r_PAS_chr4_0877_SP_degradation
   27 H2O + 27 ATP + PAS_chr4_0877_sp => 27 H+ + 27 Phosphate + 2 L-Glutamine + 2 L-Glutamate + 27 ADP + 2 L-Methionine + 2 L-Serine + 2 L-Aspartate + 2 L-Asparagine + 2 L-Arginine + L-Tyrosine + 2 L-Threonine + 2 L-Proline + 2 L-Isoleucine  (cytoplasm)

8293. r_PAS_chr4_0892_subunit_degradation
   122 H2O + 122 ATP + PAS_chr4_0892_subunit => 122 H+ + 122 Phosphate + 6 L-Glutamine + 4 L-Glutamate + 122 ADP + 2 L-Methionine + 7 L-Serine + 9 L-Alanine + 8 L-Aspartate + 3 Glycine + 10 L-Asparagine + 4 L-Arginine + L-Tryptophan + 4 L-Phenylalanine + 8 L-Lysine + 3 L-Tyrosine + 3 L-Threonine + 12 L-Leucine + L-Histidine + 5 L-Valine + L-Proline + 4 L-Isoleucine  (cytoplasm)

8294. r_PAS_chr4_0906_subunit_degradation
   222 H2O + 222 ATP + PAS_chr4_0906_subunit => 222 H+ + 222 Phosphate + 3 L-Glutamine + 8 L-Glutamate + 222 ADP + 5 L-Methionine + 12 L-Serine + 7 L-Alanine + 10 L-Aspartate + 16 Glycine + 9 L-Asparagine + 6 L-Arginine + L-Tryptophan + 10 L-Phenylalanine + 10 L-Lysine + 7 L-Tyrosine + 9 L-Threonine + L-Cysteine + 15 L-Leucine + L-Histidine + 19 L-Valine + 10 L-Proline + 13 L-Isoleucine  (cytoplasm)

8295. r_PAS_chr4_0953_SP_degradation
   27 H2O + 27 ATP + PAS_chr4_0953_sp => 27 H+ + 27 Phosphate + L-Glutamine + 7 L-Glutamate + 27 ADP + L-Methionine + L-Serine + L-Alanine + L-Asparagine + 2 L-Phenylalanine + 2 L-Lysine + L-Threonine + L-Leucine + L-Histidine + 2 L-Valine  (cytoplasm)

8296. r_PAS_chr4_0960_subunit_degradation
   310 H2O + 310 ATP + PAS_chr4_0960_subunit => 310 H+ + 310 Phosphate + 9 L-Glutamine + 20 L-Glutamate + 310 ADP + 5 L-Methionine + 17 L-Serine + 14 L-Alanine + 18 L-Aspartate + 10 Glycine + 15 L-Asparagine + 12 L-Arginine + 3 L-Tryptophan + 8 L-Phenylalanine + 22 L-Lysine + 5 L-Tyrosine + 8 L-Threonine + L-Cysteine + 29 L-Leucine + L-Histidine + 17 L-Valine + 6 L-Proline + 20 L-Isoleucine  (cytoplasm)

8297. r_PAS_chr4_0994_SP_degradation
   27 H2O + 27 ATP + PAS_chr4_0994_sp => 27 H+ + 27 Phosphate + 27 ADP + L-Methionine + 3 L-Serine + L-Alanine + 5 Glycine + 2 L-Lysine + L-Tyrosine + L-Leucine + 5 L-Valine + 2 L-Isoleucine  (cytoplasm)

8298. sec_SRC_complex_formation
   PAS_chr2-1_0379_folding + PAS_chr2-1_0636_folding => sec_SRC_complex  (endoplasmic reticulum membrane)

8299. sec_SEC61C_complex_formation
   PAS_chr2-2_0210_folding + PAS_chr1-3_0202_folding + PAS_chr1-1_0023_folding => sec_SEC61C_complex  (endoplasmic reticulum membrane)

8300. sec_SSH1C_complex_formation
   PAS_chr2-2_0210_folding + PAS_chr1-1_0023_folding + PAS_chr1-4_0629_folding => sec_SSH1C_complex  (endoplasmic reticulum membrane)

8301. sec_SPC_complex_formation
   PAS_chr1-4_0187_folding + PAS_chr4_0874_folding + PAS_chr1-1_0491_folding + PAS_chr2-1_0589_folding => sec_SPC_complex  (endoplasmic reticulum membrane)

8302. sec_Get1_Get2_complex_formation
   PAS_chr4_0403_folding + PAS_chr3_0197_folding => sec_Get1_Get2_complex  (endoplasmic reticulum membrane)

8303. sec_Bst1p_complex_formation
   PAS_chr2-1_0699_folding => sec_Bst1p_complex  (endoplasmic reticulum membrane)

8304. sec_Per1p_complex_formation
   PAS_chr2-2_0114_folding => sec_Per1p_complex  (endoplasmic reticulum membrane)

8305. sec_Gup1p_complex_formation
   PAS_chr1-1_0069_folding => sec_Gup1p_complex  (endoplasmic reticulum membrane)

8306. sec_Cwh43p_Las21p_Mcd4p_complex_formation
   PAS_chr2-2_0076_folding + PAS_chr1-1_0123_folding + AT250_GQ_6805290_folding => sec_Cwh43p_Las21p_Mcd4p_complex  (endoplasmic reticulum membrane)

8307. sec_Ted1p_complex_formation
   PAS_chr3_0483_folding => sec_Ted1p_complex  (endoplasmic reticulum membrane)

8308. sec_OSTC_complex_formation
   PAS_chr1-4_0685_folding + PAS_chr2-1_0423_folding + PAS_chr1-3_0248_folding + PAS_chr2-2_0346_folding + PAS_chr3_0741_folding + PAS_chr3_1142_folding + PAS_chr4_0610_folding => sec_OSTC_complex  (endoplasmic reticulum membrane)

8309. sec_Cwh41p_complex_formation
   PAS_chr1-1_0215_folding => sec_Cwh41p_complex  (endoplasmic reticulum membrane)

8310. sec_Mns1p_complex_formation
   PAS_chr2-1_0753_folding => sec_Mns1p_complex  (endoplasmic reticulum membrane)

8311. sec_Kar2p_complex_formation
   PAS_chr2-1_0140_folding => sec_Kar2p_complex  (endoplasmic reticulum membrane)

8312. sec_Mnn2pA_complex_formation
   PAS_chr3_0370_folding => sec_Mnn2pA_complex  (Golgi membrane)

8313. AT250_GQ_6800866 folding into er (AT250_GQ_6800866_folding_er)
   AT250_GQ_6800866_peptide => AT250_GQ_6800866_folding  (endoplasmic reticulum)

8314. sec_Ypt1p_Uso1p_Bet3p_Bet5p_Trs20p_Trs23p_Trs31p_Trs33p_complex_formation
   PAS_chr3_1167_folding [vacuole] + PAS_chr4_0088_folding [cytoplasm] + PAS_chr1-3_0080_folding [Golgi] + PAS_chr2-2_0224_folding [endoplasmic reticulum] + AT250_GQ_6800866_folding [endoplasmic reticulum] + PAS_chr2-2_0180_folding [endoplasmic reticulum] + PAS_chr1-3_0091_folding [endoplasmic reticulum] + PAS_chr3_1098_folding [cytoplasm] => sec_Ypt1p_Uso1p_Bet3p_Bet5p_Trs20p_Trs23p_Trs31p_Trs33p_complex [Golgi membrane]

8315. AT250_GQ_6800866 Misfolding (AT250_GQ_6800866_misfold_er)
   AT250_GQ_6800866_folding => AT250_GQ_6800866_misfolding  (endoplasmic reticulum)

8316. AT250_GQ_6800866 Misfolding (AT250_GQ_6800866_degradation_misfolding_er)
   AT250_GQ_6800866_misfolding => AT250_GQ_6800866_subunit  (endoplasmic reticulum)

8317. AT250_GQ_6801396 folding into n (AT250_GQ_6801396_folding_n)
   AT250_GQ_6801396_peptide => AT250_GQ_6801396_folding  (nucleus)

8318. AT250_GQ_6801396 Misfolding (AT250_GQ_6801396_misfold_n)
   AT250_GQ_6801396_folding => AT250_GQ_6801396_misfolding  (nucleus)

8319. AT250_GQ_6801396 Misfolding (AT250_GQ_6801396_degradation_misfolding_n)
   AT250_GQ_6801396_misfolding => AT250_GQ_6801396_subunit  (nucleus)

8320. AT250_GQ_6804378 folding into erm (AT250_GQ_6804378_folding_erm)
   AT250_GQ_6804378_peptide => AT250_GQ_6804378_folding  (endoplasmic reticulum membrane)

8321. AT250_GQ_6804378 Misfolding (AT250_GQ_6804378_misfold_erm)
   AT250_GQ_6804378_folding => AT250_GQ_6804378_misfolding  (endoplasmic reticulum membrane)

8322. AT250_GQ_6804378 Misfolding (AT250_GQ_6804378_degradation_misfolding_erm)
   AT250_GQ_6804378_misfolding => AT250_GQ_6804378_subunit  (endoplasmic reticulum membrane)

8323. AT250_GQ_6805290_degradation_misfolding_c
   AT250_GQ_6805290_misfolding => AT250_GQ_6805290_subunit  (cytoplasm)

8324. r_AT250_GQ_6805290_subunit_degradation
   1067 H2O + 1067 ATP + AT250_GQ_6805290_subunit => 1067 H+ + 1067 Phosphate + 29 L-Glutamine + 32 L-Glutamate + 1067 ADP + 17 L-Methionine + 86 L-Serine + 37 L-Alanine + 39 L-Aspartate + 44 Glycine + 54 L-Asparagine + 18 L-Arginine + 13 L-Tryptophan + 66 L-Phenylalanine + 38 L-Lysine + 28 L-Tyrosine + 40 L-Threonine + 12 L-Cysteine + 119 L-Leucine + 21 L-Histidine + 49 L-Valine + 27 L-Proline + 53 L-Isoleucine  (cytoplasm)

8325. AT250 GQ 6805290 M8 GLNG Golgi N linked glycosylation I sec Och1p complex (AT250_GQ_6805290_GLNG_Golgi_N_linked_glycosylation_I_sec_Och1p_complex)
   8 GDP-D-mannose + AT250_GQ_6805290_M8 => 8 GDP + AT250_GQ_6805290_M8_GNG_G1  (Golgi)

8326. AT250 GQ 6805290 M8 GLNG Golgi N linked glycosylation II sec MPOLI complex (AT250_GQ_6805290_GLNG_Golgi_N_linked_glycosylation_II_sec_MPOLI_complex)
   14.4 GDP-D-mannose + AT250_GQ_6805290_M8_GNG_G1 => 14.4 GDP + AT250_GQ_6805290_M8_GNG_G2  (Golgi)

8327. AT250 GQ 6805290 M8 GLNG Golgi N linked glycosylation III sec MPoLII complex (AT250_GQ_6805290_GLNG_Golgi_N_linked_glycosylation_III_sec_MPoLII_complex)
   48 GDP-D-mannose + AT250_GQ_6805290_M8_GNG_G2 => 48 GDP + AT250_GQ_6805290_M8_GNG_G3  (Golgi)

8328. AT250 GQ 6805290 M8 GLNG Golgi N linked glycosylation II sec Mnn2pA complex (AT250_GQ_6805290_GLNG_Golgi_N_linked_glycosylation_II_sec_Mnn2pA_complex)
   1.6 GDP-D-mannose + AT250_GQ_6805290_M8_GNG_G3 => 1.6 GDP + AT250_GQ_6805290_M8_GNG_G4  (Golgi)

8329. AT250_GQ_6805290_M8_GNG_G4 Mature (AT250_GQ_6805290_Mature)
   AT250_GQ_6805290_M8_GNG_G4 => AT250_GQ_6805290_M8_GNG_G4_mature  (Golgi)

8330. AT250 GQ 6805290 M8 GLNG Golgi N linked glycosylation II sec Mnn2pB complex (AT250_GQ_6805290_GLNG_Golgi_N_linked_glycosylation_II_sec_Mnn2pB_complex)
   1.6 GDP-D-mannose + AT250_GQ_6805290_M8_GNG_G3 => 1.6 GDP + AT250_GQ_6805290_M8_GNG_G4  (Golgi)

8331. AT250 GQ 6805290 M8 GLNG Golgi N linked glycosylation II sec Mnn2pC complex (AT250_GQ_6805290_GLNG_Golgi_N_linked_glycosylation_II_sec_Mnn2pC_complex)
   1.6 GDP-D-mannose + AT250_GQ_6805290_M8_GNG_G3 => 1.6 GDP + AT250_GQ_6805290_M8_GNG_G4  (Golgi)

8332. PAS_FragB_0027_degradation_misfolding_c
   PAS_FragB_0027_misfolding => PAS_FragB_0027_subunit  (cytoplasm)

8333. r_PAS_FragB_0027_subunit_degradation
   1170 H2O + 1170 ATP + PAS_FragB_0027_subunit => 1170 H+ + 1170 Phosphate + 31 L-Glutamine + 76 L-Glutamate + 1170 ADP + 24 L-Methionine + 86 L-Serine + 40 L-Alanine + 64 L-Aspartate + 34 Glycine + 43 L-Asparagine + 32 L-Arginine + 7 L-Tryptophan + 38 L-Phenylalanine + 78 L-Lysine + 26 L-Tyrosine + 40 L-Threonine + 11 L-Cysteine + 111 L-Leucine + 11 L-Histidine + 56 L-Valine + 32 L-Proline + 61 L-Isoleucine  (cytoplasm)

8334. PAS FragB 0027 M8 GLNG Golgi N linked glycosylation I sec Och1p complex (PAS_FragB_0027_GLNG_Golgi_N_linked_glycosylation_I_sec_Och1p_complex)
   GDP-D-mannose + PAS_FragB_0027_M8 => GDP + PAS_FragB_0027_M8_GNG_G1  (Golgi)

8335. PAS FragB 0027 M8 GLNG Golgi N linked glycosylation II sec MPOLI complex (PAS_FragB_0027_GLNG_Golgi_N_linked_glycosylation_II_sec_MPOLI_complex)
   1.8 GDP-D-mannose + PAS_FragB_0027_M8_GNG_G1 => 1.8 GDP + PAS_FragB_0027_M8_GNG_G2  (Golgi)

8336. PAS FragB 0027 M8 GLNG Golgi N linked glycosylation III sec MPoLII complex (PAS_FragB_0027_GLNG_Golgi_N_linked_glycosylation_III_sec_MPoLII_complex)
   6 GDP-D-mannose + PAS_FragB_0027_M8_GNG_G2 => 6 GDP + PAS_FragB_0027_M8_GNG_G3  (Golgi)

8337. PAS FragB 0027 M8 GLNG Golgi N linked glycosylation II sec Mnn2pA complex (PAS_FragB_0027_GLNG_Golgi_N_linked_glycosylation_II_sec_Mnn2pA_complex)
   0.2 GDP-D-mannose + PAS_FragB_0027_M8_GNG_G3 => 0.2 GDP + PAS_FragB_0027_M8_GNG_G4  (Golgi)

8338. PAS_FragB_0027_M8_GNG_G4 Mature (PAS_FragB_0027_Mature)
   PAS_FragB_0027_M8_GNG_G4 => PAS_FragB_0027_M8_GNG_G4_mature  (Golgi)

8339. PAS FragB 0027 M8 GNG G4 mature transportFromGolgiToOthercompartment (PAS_FragB_0027_transportFromGolgiToOthercompartment)
   PAS_FragB_0027_M8_GNG_G4_mature => PAS_FragB_0027_folding  (Golgi)

8340. sec_Apl6p_Aps3p_Apm3p_Apl5p_Vam3p_Clc1p_Chc1p_Arf1p_Swa2p_Vps1p_complex_formation
   PAS_chr1-4_0644_folding [cytoplasm] + PAS_chr2-2_0087_folding [Golgi] + PAS_chr2-2_0415_folding [cytoplasm] + PAS_chr3_0122_folding [cytoplasm] + PAS_chr2-1_0788_folding [cytoplasm] + PAS_FragB_0027_folding [Golgi] + PAS_chr2-2_0350_folding [vacuolar membrane] + PAS_chr1-4_0158_folding [cytoplasm] + PAS_chr1-4_0546_folding [cytoplasm] + PAS_chr4_0746_folding [cytoplasm] => sec_Apl6p_Aps3p_Apm3p_Apl5p_Vam3p_Clc1p_Chc1p_Arf1p_Swa2p_Vps1p_complex [cytoplasm]

8341. PAS FragB 0027 M8 GLNG Golgi N linked glycosylation II sec Mnn2pB complex (PAS_FragB_0027_GLNG_Golgi_N_linked_glycosylation_II_sec_Mnn2pB_complex)
   0.2 GDP-D-mannose + PAS_FragB_0027_M8_GNG_G3 => 0.2 GDP + PAS_FragB_0027_M8_GNG_G4  (Golgi)

8342. PAS FragB 0027 M8 GLNG Golgi N linked glycosylation II sec Mnn2pC complex (PAS_FragB_0027_GLNG_Golgi_N_linked_glycosylation_II_sec_Mnn2pC_complex)
   0.2 GDP-D-mannose + PAS_FragB_0027_M8_GNG_G3 => 0.2 GDP + PAS_FragB_0027_M8_GNG_G4  (Golgi)

8343. PAS FragB 0071 ERAD misfold sec Kar2p complex (PAS_FragB_0071_misfold_ERAD_sec_Kar2p_complex)
   15 ATP + 15 H2O + PAS_FragB_0071 => 15 ADP + 15 Phosphate + 15 H+ + PAS_FragB_0071_misf  (endoplasmic reticulum)

8344. PAS_FragB_0071_ERAD2B
   PAS_FragB_0071_misf => PAS_FragB_0071_misf_G1  (endoplasmic reticulum)

8345. PAS_FragB_0071_ER no real function3 (PAS_FragB_0071_ERAD3B)
   PAS_FragB_0071_misf_G1 => PAS_FragB_0071_misf_G2  (endoplasmic reticulum)

8346. PAS_FragB_0071_ER no real function4 (PAS_FragB_0071_ERAD4B)
   PAS_FragB_0071_misf_G2 => PAS_FragB_0071_misf_G3  (endoplasmic reticulum)

8347. PAS FragB 0071 GPImisfoldII (PAS_FragB_0071_ERAD5B)
   PAS_FragB_0071_misf_G3 => PAS_FragB_0071_misf_G4  (endoplasmic reticulum)

8348. PAS FragB 0071 sec Ubc6p Ubc7p Hrd1p Hrd3p Der1p complex (PAS_FragB_0071_ERADM_sec_Ubc6p_Ubc7p_Hrd1p_Hrd3p_Der1p_complex)
   PAS_FragB_0071_misf_G4 => PAS_FragB_0071_misf_G5  (endoplasmic reticulum)

8349. PAS_FragB_0071_ERADM2_sec_Ubc6p_Ubc7p_Doa10p_complex
   PAS_FragB_0071_misf_G4 => PAS_FragB_0071_misf_G5  (endoplasmic reticulum)

8350. PAS_FragB_0071_cycle_accumulation
   PAS_FragB_0071_misf => PAS_FragB_0071_misf2  (endoplasmic reticulum)

8351. PAS FragB 0071 cycle accumulation sec acc kar2p complex (PAS_FragB_0071_cycle_accumulation_sec_acc_Kar2p_complex)
   150 ATP + 150 H2O + PAS_FragB_0071_misf2 => 150 ADP + 150 Phosphate + 150 H+ + PAS_FragB_0071_misfolding_acc  (endoplasmic reticulum)

8352. PAS FragB 0071 ERAD sec Dsk2p Rad23p Uba1p complex (PAS_FragB_0071_ERAD7C_sec_Dsk2p_Rad23p_Uba1p_complex)
   PAS_FragB_0071_misf_G6 => PAS_FragB_0071_misfolding  (cytoplasm)

8353. PAS_FragB_0071_degradation_misfolding_c
   PAS_FragB_0071_misfolding => PAS_FragB_0071_subunit  (cytoplasm)

8354. r_PAS_FragB_0071_subunit_degradation
   737 H2O + 737 ATP + PAS_FragB_0071_subunit => 737 H+ + 737 Phosphate + 15 L-Glutamine + 30 L-Glutamate + 737 ADP + 11 L-Methionine + 55 L-Serine + 45 L-Alanine + 18 L-Aspartate + 35 Glycine + 24 L-Asparagine + 23 L-Arginine + 15 L-Tryptophan + 39 L-Phenylalanine + 16 L-Lysine + 17 L-Tyrosine + 33 L-Threonine + 5 L-Cysteine + 69 L-Leucine + 13 L-Histidine + 44 L-Valine + 19 L-Proline + 42 L-Isoleucine  (cytoplasm)

8355. PAS_FragB_0071_COPII_TransM_ERGL1B_sec_Sec12p_Sar1p_Sec23p_Sec24p_Bet1p_Bos1p_complex Pre budding complex forming for soluble proteins (PAS_FragB_0071_COPII_TransM_ERGL1B_sec_Sec12p_Sar1p_Sec23p_Sec24p_Bet1p_Bos1p_complex)
   H2O + GTP + PAS_FragB_0071 => Phosphate + H+ + GDP + PAS_FragB_0071_COP_coated  (endoplasmic reticulum)

8356. PAS_FragB_0071_COPII_TransM_ERGL1B_sec_Sec12p_Sar1p_Shl23p_Lst1p_Bet1p_Bos1p_complex Pre budding complex forming for soluble proteins (PAS_FragB_0071_COPII_TransM_ERGL1B_sec_Sec12p_Sar1p_Shl23p_Lst1p_Bet1p_Bos1p_complex)
   H2O + GTP + PAS_FragB_0071 => Phosphate + H+ + GDP + PAS_FragB_0071_COP_coated  (endoplasmic reticulum)

8357. PAS_FragB_0071 Mature (PAS_FragB_0071_Mature)
   PAS_FragB_0071 => PAS_FragB_0071_mature  (Golgi)

8358. PAS_chr1-1_0011_DSB_PDI_BIP_NEFS_complex Formation of folding complex with Kar2ATP and disulfide bond formation (PAS_chr1-1_0011_DSB_sec_BIP_NEFS_complex)
   13.175 ATP + 13.175 H2O + PAS_chr1-1_0011 => 13.175 ADP + 13.175 Phosphate + 13.175 H+ + PAS_chr1-1_0011_Kar2ATPcplx  (endoplasmic reticulum)

8359. PAS chr1-1 0011 DSB ERAD sec Dsk2p Rad23p Uba1p complex (PAS_chr1-1_0011_ERAD7C_sec_Dsk2p_Rad23p_Uba1p_complex)
   PAS_chr1-1_0011_DSB_misf_G6 => PAS_chr1-1_0011_misfolding  (cytoplasm)

8360. PAS_chr1-1_0011_degradation_misfolding_c
   PAS_chr1-1_0011_misfolding => PAS_chr1-1_0011_subunit  (cytoplasm)

8361. r_PAS_chr1-1_0011_subunit_degradation
   659 H2O + 659 ATP + PAS_chr1-1_0011_subunit => 659 H+ + 659 Phosphate + 27 L-Glutamine + 35 L-Glutamate + 659 ADP + 3 L-Methionine + 37 L-Serine + 16 L-Alanine + 42 L-Aspartate + 27 Glycine + 38 L-Asparagine + 14 L-Arginine + 7 L-Tryptophan + 25 L-Phenylalanine + 38 L-Lysine + 21 L-Tyrosine + 21 L-Threonine + 10 L-Cysteine + 58 L-Leucine + 10 L-Histidine + 29 L-Valine + 19 L-Proline + 31 L-Isoleucine  (cytoplasm)

8362. PAS_chr1-1_0011_DSB Mature (PAS_chr1-1_0011_Mature)
   PAS_chr1-1_0011_DSB => PAS_chr1-1_0011_DSB_mature  (Golgi)

8363. PAS chr1-1 0023 ERAD misfold sec Kar2p complex (PAS_chr1-1_0023_misfold_ERAD_sec_Kar2p_complex)
   2 ATP + 2 H2O + PAS_chr1-1_0023 => 2 ADP + 2 Phosphate + 2 H+ + PAS_chr1-1_0023_misf  (endoplasmic reticulum)

8364. PAS_chr1-1_0023_ERAD2B
   PAS_chr1-1_0023_misf => PAS_chr1-1_0023_misf_G1  (endoplasmic reticulum)

8365. PAS_chr1-1_0023_ER no real function3 (PAS_chr1-1_0023_ERAD3B)
   PAS_chr1-1_0023_misf_G1 => PAS_chr1-1_0023_misf_G2  (endoplasmic reticulum)

8366. PAS_chr1-1_0023_ER no real function4 (PAS_chr1-1_0023_ERAD4B)
   PAS_chr1-1_0023_misf_G2 => PAS_chr1-1_0023_misf_G3  (endoplasmic reticulum)

8367. PAS chr1-1 0023 GPImisfoldII (PAS_chr1-1_0023_ERAD5B)
   PAS_chr1-1_0023_misf_G3 => PAS_chr1-1_0023_misf_G4  (endoplasmic reticulum)

8368. PAS chr1-1 0023 sec Ubc6p Ubc7p Hrd1p Hrd3p Der1p complex (PAS_chr1-1_0023_ERADM_sec_Ubc6p_Ubc7p_Hrd1p_Hrd3p_Der1p_complex)
   PAS_chr1-1_0023_misf_G4 => PAS_chr1-1_0023_misf_G5  (endoplasmic reticulum)

8369. PAS_chr1-1_0023_ERADM2_sec_Ubc6p_Ubc7p_Doa10p_complex
   PAS_chr1-1_0023_misf_G4 => PAS_chr1-1_0023_misf_G5  (endoplasmic reticulum)

8370. PAS_chr1-1_0023_cycle_accumulation
   PAS_chr1-1_0023_misf => PAS_chr1-1_0023_misf2  (endoplasmic reticulum)

8371. PAS chr1-1 0023 cycle accumulation sec acc kar2p complex (PAS_chr1-1_0023_cycle_accumulation_sec_acc_Kar2p_complex)
   20 ATP + 20 H2O + PAS_chr1-1_0023_misf2 => 20 ADP + 20 Phosphate + 20 H+ + PAS_chr1-1_0023_misfolding_acc  (endoplasmic reticulum)

8372. PAS chr1-1 0023 ERAD sec Dsk2p Rad23p Uba1p complex (PAS_chr1-1_0023_ERAD7C_sec_Dsk2p_Rad23p_Uba1p_complex)
   PAS_chr1-1_0023_misf_G6 => PAS_chr1-1_0023_misfolding  (cytoplasm)

8373. PAS_chr1-1_0023_degradation_misfolding_c
   PAS_chr1-1_0023_misfolding => PAS_chr1-1_0023_subunit  (cytoplasm)

8374. r_PAS_chr1-1_0023_subunit_degradation
   55 H2O + 55 ATP + PAS_chr1-1_0023_subunit => 55 H+ + 55 Phosphate + L-Glutamine + L-Glutamate + 55 ADP + 3 L-Methionine + L-Serine + L-Alanine + 4 Glycine + 2 L-Arginine + L-Phenylalanine + 5 L-Lysine + 3 L-Tyrosine + L-Threonine + L-Cysteine + 4 L-Leucine + L-Histidine + 8 L-Valine + 2 L-Proline + 5 L-Isoleucine  (cytoplasm)

8375. PAS_chr1-1_0023_COPII_TransM_ERGL1B_sec_Sec12p_Sar1p_Sec23p_Sec24p_Bet1p_Bos1p_complex Pre budding complex forming for soluble proteins (PAS_chr1-1_0023_COPII_TransM_ERGL1B_sec_Sec12p_Sar1p_Sec23p_Sec24p_Bet1p_Bos1p_complex)
   H2O + GTP + PAS_chr1-1_0023 => Phosphate + H+ + GDP + PAS_chr1-1_0023_COP_coated  (endoplasmic reticulum)

8376. PAS_chr1-1_0023_COPII_TransM_ERGL1B_sec_Sec12p_Sar1p_Shl23p_Lst1p_Bet1p_Bos1p_complex Pre budding complex forming for soluble proteins (PAS_chr1-1_0023_COPII_TransM_ERGL1B_sec_Sec12p_Sar1p_Shl23p_Lst1p_Bet1p_Bos1p_complex)
   H2O + GTP + PAS_chr1-1_0023 => Phosphate + H+ + GDP + PAS_chr1-1_0023_COP_coated  (endoplasmic reticulum)

8377. PAS_chr1-1_0023 Mature (PAS_chr1-1_0023_Mature)
   PAS_chr1-1_0023 => PAS_chr1-1_0023_mature  (Golgi)

8378. PAS chr1-1 0035 ERAD misfold sec Kar2p complex (PAS_chr1-1_0035_misfold_ERAD_sec_Kar2p_complex)
   18 ATP + 18 H2O + PAS_chr1-1_0035 => 18 ADP + 18 Phosphate + 18 H+ + PAS_chr1-1_0035_misf  (endoplasmic reticulum)

8379. PAS_chr1-1_0035_ERAD2B
   PAS_chr1-1_0035_misf => PAS_chr1-1_0035_misf_G1  (endoplasmic reticulum)

8380. PAS_chr1-1_0035_ER no real function3 (PAS_chr1-1_0035_ERAD3B)
   PAS_chr1-1_0035_misf_G1 => PAS_chr1-1_0035_misf_G2  (endoplasmic reticulum)

8381. PAS_chr1-1_0035_ER no real function4 (PAS_chr1-1_0035_ERAD4B)
   PAS_chr1-1_0035_misf_G2 => PAS_chr1-1_0035_misf_G3  (endoplasmic reticulum)

8382. PAS chr1-1 0035 GPImisfoldII (PAS_chr1-1_0035_ERAD5B)
   PAS_chr1-1_0035_misf_G3 => PAS_chr1-1_0035_misf_G4  (endoplasmic reticulum)

8383. PAS_chr1-1_0035_Survaliancecplx formation of misfoled protein_Yos9p_Hrd3p_Hrd1p_Usa1p_Der1p (PAS_chr1-1_0035_ERADL_sec_Ubc6p_Ubc7p_Yos9p_Hrd1p_Hrd3p_Der1p_Usa1p_complex)
   PAS_chr1-1_0035_misf_G4 => PAS_chr1-1_0035_misf_G5  (endoplasmic reticulum)

8384. PAS_chr1-1_0035_cycle_accumulation
   PAS_chr1-1_0035_misf => PAS_chr1-1_0035_misf2  (endoplasmic reticulum)

8385. PAS chr1-1 0035 cycle accumulation sec acc kar2p complex (PAS_chr1-1_0035_cycle_accumulation_sec_acc_Kar2p_complex)
   180 ATP + 180 H2O + PAS_chr1-1_0035_misf2 => 180 ADP + 180 Phosphate + 180 H+ + PAS_chr1-1_0035_misfolding_acc  (endoplasmic reticulum)

8386. PAS chr1-1 0035 ERAD sec Dsk2p Rad23p Uba1p complex (PAS_chr1-1_0035_ERAD7C_sec_Dsk2p_Rad23p_Uba1p_complex)
   PAS_chr1-1_0035_misf_G6 => PAS_chr1-1_0035_misfolding  (cytoplasm)

8387. PAS_chr1-1_0035_degradation_misfolding_c
   PAS_chr1-1_0035_misfolding => PAS_chr1-1_0035_subunit  (cytoplasm)

8388. r_PAS_chr1-1_0035_subunit_degradation
   887 H2O + 887 ATP + PAS_chr1-1_0035_subunit => 887 H+ + 887 Phosphate + 42 L-Glutamine + 51 L-Glutamate + 887 ADP + 5 L-Methionine + 80 L-Serine + 31 L-Alanine + 33 L-Aspartate + 23 Glycine + 51 L-Asparagine + 33 L-Arginine + 2 L-Tryptophan + 27 L-Phenylalanine + 32 L-Lysine + 20 L-Tyrosine + 30 L-Threonine + 4 L-Cysteine + 67 L-Leucine + 19 L-Histidine + 48 L-Valine + 44 L-Proline + 42 L-Isoleucine  (cytoplasm)

8389. PAS_chr1-1_0035_s_COPII_normal_ERGL1A_sec_Sec12p_Sar1p_Sec23p_Sec24p_Erv29p_Bet1p_Bos1p_complex Pre budding complex forming for soluble proteins (PAS_chr1-1_0035_COPII_normal_ERGL1A_sec_Sec12p_Sar1p_Sec23p_Sec24p_Erv29p_Bet1p_Bos1p_complex)
   H2O + GTP + PAS_chr1-1_0035 => Phosphate + H+ + GDP + PAS_chr1-1_0035_COP_coated  (endoplasmic reticulum)

8390. PAS_chr1-1_0035_s_COPII_normal_ERGL1A_sec_Sec12p_Sar1p_Shl23p_Lst1p_Erv29p_Bet1p_Bos1p_complex Pre budding complex forming for soluble proteins (PAS_chr1-1_0035_COPII_normal_ERGL1A_sec_Sec12p_Sar1p_Shl23p_Lst1p_Erv29p_Bet1p_Bos1p_complex)
   H2O + GTP + PAS_chr1-1_0035 => Phosphate + H+ + GDP + PAS_chr1-1_0035_COP_coated  (endoplasmic reticulum)

8391. PAS_chr1-1_0035 Mature (PAS_chr1-1_0035_Mature)
   PAS_chr1-1_0035 => PAS_chr1-1_0035_mature  (Golgi)

8392. PAS_chr1-1_0084_degradation_misfolding_c
   PAS_chr1-1_0084_misfolding => PAS_chr1-1_0084_subunit  (cytoplasm)

8393. r_PAS_chr1-1_0084_subunit_degradation
   687 H2O + 687 ATP + PAS_chr1-1_0084_subunit => 687 H+ + 687 Phosphate + 29 L-Glutamine + 49 L-Glutamate + 687 ADP + 6 L-Methionine + 45 L-Serine + 21 L-Alanine + 35 L-Aspartate + 19 Glycine + 19 L-Asparagine + 19 L-Arginine + 6 L-Tryptophan + 34 L-Phenylalanine + 37 L-Lysine + 15 L-Tyrosine + 26 L-Threonine + 4 L-Cysteine + 55 L-Leucine + 14 L-Histidine + 26 L-Valine + 30 L-Proline + 41 L-Isoleucine  (cytoplasm)

8394. PAS chr1-1 0084 OG M1 GLOG Golgi O linked manosylation I sec KTR complex (PAS_chr1-1_0084_GLOG_Golgi_O_linked_manosylation_I_sec_KTR_complex)
   4 GDP-D-mannose + PAS_chr1-1_0084_OG_M1 => 4 GDP + PAS_chr1-1_0084_OG_M1_GOG_G1  (Golgi)

8395. PAS_chr1-1_0084_OG_M1_GOG_G1 Mature (PAS_chr1-1_0084_Mature)
   PAS_chr1-1_0084_OG_M1_GOG_G1 => PAS_chr1-1_0084_OG_M1_GOG_G1_mature  (Golgi)

8396. PAS_chr1-1_0123_degradation_misfolding_c
   PAS_chr1-1_0123_misfolding => PAS_chr1-1_0123_subunit  (cytoplasm)

8397. r_PAS_chr1-1_0123_subunit_degradation
   1229 H2O + 1229 ATP + PAS_chr1-1_0123_subunit => 1229 H+ + 1229 Phosphate + 19 L-Glutamine + 38 L-Glutamate + 1229 ADP + 16 L-Methionine + 74 L-Serine + 65 L-Alanine + 41 L-Aspartate + 79 Glycine + 29 L-Asparagine + 40 L-Arginine + 20 L-Tryptophan + 57 L-Phenylalanine + 33 L-Lysine + 43 L-Tyrosine + 57 L-Threonine + 8 L-Cysteine + 115 L-Leucine + 24 L-Histidine + 79 L-Valine + 44 L-Proline + 66 L-Isoleucine  (cytoplasm)

8398. PAS chr1-1 0123 OG M1 M8 GLNG Golgi N linked glycosylation I sec Och1p complex (PAS_chr1-1_0123_GLNG_Golgi_N_linked_glycosylation_I_sec_Och1p_complex)
   2 GDP-D-mannose + PAS_chr1-1_0123_OG_M1_M8 => 2 GDP + PAS_chr1-1_0123_OG_M1_M8_GNG_G1  (Golgi)

8399. PAS chr1-1 0123 OG M1 M8 GLNG Golgi N linked glycosylation II sec MPOLI complex (PAS_chr1-1_0123_GLNG_Golgi_N_linked_glycosylation_II_sec_MPOLI_complex)
   3.6 GDP-D-mannose + PAS_chr1-1_0123_OG_M1_M8_GNG_G1 => 3.6 GDP + PAS_chr1-1_0123_OG_M1_M8_GNG_G2  (Golgi)

8400. PAS chr1-1 0123 OG M1 M8 GLNG Golgi N linked glycosylation III sec MPoLII complex (PAS_chr1-1_0123_GLNG_Golgi_N_linked_glycosylation_III_sec_MPoLII_complex)
   12 GDP-D-mannose + PAS_chr1-1_0123_OG_M1_M8_GNG_G2 => 12 GDP + PAS_chr1-1_0123_OG_M1_M8_GNG_G3  (Golgi)

8401. PAS chr1-1 0123 OG M1 M8 GLNG Golgi N linked glycosylation II sec Mnn2pA complex (PAS_chr1-1_0123_GLNG_Golgi_N_linked_glycosylation_II_sec_Mnn2pA_complex)
   0.4 GDP-D-mannose + PAS_chr1-1_0123_OG_M1_M8_GNG_G3 => 0.4 GDP + PAS_chr1-1_0123_OG_M1_M8_GNG_G4  (Golgi)

8402. PAS chr1-1 0123 OG M1 M8 GNG G4 GLOG Golgi O linked manosylation I sec KTR complex (PAS_chr1-1_0123_GLOG_Golgi_O_linked_manosylation_I_sec_KTR_complex)
   2 GDP-D-mannose + PAS_chr1-1_0123_OG_M1_M8_GNG_G4 => 2 GDP + PAS_chr1-1_0123_OG_M1_M8_GNG_G4_GOG_G1  (Golgi)

8403. PAS_chr1-1_0123_OG_M1_M8_GNG_G4_GOG_G1 Mature (PAS_chr1-1_0123_Mature)
   PAS_chr1-1_0123_OG_M1_M8_GNG_G4_GOG_G1 => PAS_chr1-1_0123_OG_M1_M8_GNG_G4_GOG_G1_mature  (Golgi)

8404. PAS chr1-1 0123 OG M1 M8 GLNG Golgi N linked glycosylation II sec Mnn2pB complex (PAS_chr1-1_0123_GLNG_Golgi_N_linked_glycosylation_II_sec_Mnn2pB_complex)
   0.4 GDP-D-mannose + PAS_chr1-1_0123_OG_M1_M8_GNG_G3 => 0.4 GDP + PAS_chr1-1_0123_OG_M1_M8_GNG_G4  (Golgi)

8405. PAS chr1-1 0123 OG M1 M8 GLNG Golgi N linked glycosylation II sec Mnn2pC complex (PAS_chr1-1_0123_GLNG_Golgi_N_linked_glycosylation_II_sec_Mnn2pC_complex)
   0.4 GDP-D-mannose + PAS_chr1-1_0123_OG_M1_M8_GNG_G3 => 0.4 GDP + PAS_chr1-1_0123_OG_M1_M8_GNG_G4  (Golgi)

8406. PAS chr1-1 0237 ERAD misfold sec Kar2p complex (PAS_chr1-1_0237_misfold_ERAD_sec_Kar2p_complex)
   9 ATP + 9 H2O + PAS_chr1-1_0237 => 9 ADP + 9 Phosphate + 9 H+ + PAS_chr1-1_0237_misf  (endoplasmic reticulum)

8407. PAS_chr1-1_0237_ERAD2B
   PAS_chr1-1_0237_misf => PAS_chr1-1_0237_misf_G1  (endoplasmic reticulum)

8408. PAS_chr1-1_0237_ER no real function3 (PAS_chr1-1_0237_ERAD3B)
   PAS_chr1-1_0237_misf_G1 => PAS_chr1-1_0237_misf_G2  (endoplasmic reticulum)

8409. PAS_chr1-1_0237_ER no real function4 (PAS_chr1-1_0237_ERAD4B)
   PAS_chr1-1_0237_misf_G2 => PAS_chr1-1_0237_misf_G3  (endoplasmic reticulum)

8410. PAS chr1-1 0237 GPImisfoldII (PAS_chr1-1_0237_ERAD5B)
   PAS_chr1-1_0237_misf_G3 => PAS_chr1-1_0237_misf_G4  (endoplasmic reticulum)

8411. PAS_chr1-1_0237_Survaliancecplx formation of misfoled protein_Yos9p_Hrd3p_Hrd1p_Usa1p_Der1p (PAS_chr1-1_0237_ERADL_sec_Ubc6p_Ubc7p_Yos9p_Hrd1p_Hrd3p_Der1p_Usa1p_complex)
   PAS_chr1-1_0237_misf_G4 => PAS_chr1-1_0237_misf_G5  (endoplasmic reticulum)

8412. PAS_chr1-1_0237_cycle_accumulation
   PAS_chr1-1_0237_misf => PAS_chr1-1_0237_misf2  (endoplasmic reticulum)

8413. PAS chr1-1 0237 cycle accumulation sec acc kar2p complex (PAS_chr1-1_0237_cycle_accumulation_sec_acc_Kar2p_complex)
   90 ATP + 90 H2O + PAS_chr1-1_0237_misf2 => 90 ADP + 90 Phosphate + 90 H+ + PAS_chr1-1_0237_misfolding_acc  (endoplasmic reticulum)

8414. PAS chr1-1 0237 ERAD sec Dsk2p Rad23p Uba1p complex (PAS_chr1-1_0237_ERAD7C_sec_Dsk2p_Rad23p_Uba1p_complex)
   PAS_chr1-1_0237_misf_G6 => PAS_chr1-1_0237_misfolding  (cytoplasm)

8415. PAS_chr1-1_0237_degradation_misfolding_c
   PAS_chr1-1_0237_misfolding => PAS_chr1-1_0237_subunit  (cytoplasm)

8416. r_PAS_chr1-1_0237_subunit_degradation
   457 H2O + 457 ATP + PAS_chr1-1_0237_subunit => 457 H+ + 457 Phosphate + 13 L-Glutamine + 36 L-Glutamate + 457 ADP + 5 L-Methionine + 30 L-Serine + 16 L-Alanine + 23 L-Aspartate + 21 Glycine + 16 L-Asparagine + 12 L-Arginine + 2 L-Tryptophan + 17 L-Phenylalanine + 25 L-Lysine + 5 L-Tyrosine + 16 L-Threonine + 5 L-Cysteine + 43 L-Leucine + 9 L-Histidine + 19 L-Valine + 14 L-Proline + 26 L-Isoleucine  (cytoplasm)

8417. PAS_chr1-1_0237_s_COPII_normal_ERGL1A_sec_Sec12p_Sar1p_Sec23p_Sec24p_Erv29p_Bet1p_Bos1p_complex Pre budding complex forming for soluble proteins (PAS_chr1-1_0237_COPII_normal_ERGL1A_sec_Sec12p_Sar1p_Sec23p_Sec24p_Erv29p_Bet1p_Bos1p_complex)
   H2O + GTP + PAS_chr1-1_0237 => Phosphate + H+ + GDP + PAS_chr1-1_0237_COP_coated  (endoplasmic reticulum)

8418. PAS_chr1-1_0237_s_COPII_normal_ERGL1A_sec_Sec12p_Sar1p_Shl23p_Lst1p_Erv29p_Bet1p_Bos1p_complex Pre budding complex forming for soluble proteins (PAS_chr1-1_0237_COPII_normal_ERGL1A_sec_Sec12p_Sar1p_Shl23p_Lst1p_Erv29p_Bet1p_Bos1p_complex)
   H2O + GTP + PAS_chr1-1_0237 => Phosphate + H+ + GDP + PAS_chr1-1_0237_COP_coated  (endoplasmic reticulum)

8419. PAS_chr1-1_0237 Mature (PAS_chr1-1_0237_Mature)
   PAS_chr1-1_0237 => PAS_chr1-1_0237_mature  (Golgi)

8420. PAS_chr1-1_0237_mature_GLER3_final demand (PAS_chr1-1_0237_GLER3_Final_demand)
   PAS_chr1-1_0237_mature => PAS_chr1-1_0237_folding  (endoplasmic reticulum)

8421. PAS chr1-1 0437 GPI G6 ERAD sec Dsk2p Rad23p Uba1p complex (PAS_chr1-1_0437_ERAD7C_sec_Dsk2p_Rad23p_Uba1p_complex)
   PAS_chr1-1_0437_GPI_G6_misf_G6 => PAS_chr1-1_0437_misfolding  (cytoplasm)

8422. PAS_chr1-1_0437_degradation_misfolding_c
   PAS_chr1-1_0437_misfolding => PAS_chr1-1_0437_subunit  (cytoplasm)

8423. r_PAS_chr1-1_0437_subunit_degradation
   293 H2O + 293 ATP + PAS_chr1-1_0437_subunit => 293 H+ + 293 Phosphate + 10 L-Glutamine + 11 L-Glutamate + 293 ADP + 4 L-Methionine + 19 L-Serine + 14 L-Alanine + 15 L-Aspartate + 11 Glycine + 12 L-Asparagine + 6 L-Arginine + 4 L-Tryptophan + 13 L-Phenylalanine + 14 L-Lysine + 9 L-Tyrosine + 14 L-Threonine + 4 L-Cysteine + 17 L-Leucine + 6 L-Histidine + 10 L-Valine + 17 L-Proline + 17 L-Isoleucine  (cytoplasm)

8424. PAS_chr1-1_0437_GPI_G6 Mature (PAS_chr1-1_0437_Mature)
   PAS_chr1-1_0437_GPI_G6 => PAS_chr1-1_0437_GPI_G6_mature  (Golgi)

8425. PAS_chr1-1_0491_degradation_misfolding_c
   PAS_chr1-1_0491_misfolding => PAS_chr1-1_0491_subunit  (cytoplasm)

8426. r_PAS_chr1-1_0491_subunit_degradation
   153 H2O + 153 ATP + PAS_chr1-1_0491_subunit => 153 H+ + 153 Phosphate + 4 L-Glutamine + 3 L-Glutamate + 153 ADP + 3 L-Methionine + 12 L-Serine + 5 L-Alanine + 3 L-Aspartate + 5 Glycine + 6 L-Asparagine + 2 L-Arginine + 2 L-Tryptophan + 12 L-Phenylalanine + 9 L-Lysine + 5 L-Tyrosine + 8 L-Threonine + 2 L-Cysteine + 11 L-Leucine + 4 L-Histidine + 6 L-Valine + 7 L-Proline + 10 L-Isoleucine  (cytoplasm)

8427. PAS chr1-1 0491 OG M1 GLOG Golgi O linked manosylation I sec KTR complex (PAS_chr1-1_0491_GLOG_Golgi_O_linked_manosylation_I_sec_KTR_complex)
   2 GDP-D-mannose + PAS_chr1-1_0491_OG_M1 => 2 GDP + PAS_chr1-1_0491_OG_M1_GOG_G1  (Golgi)

8428. PAS_chr1-1_0491_OG_M1_GOG_G1 Mature (PAS_chr1-1_0491_Mature)
   PAS_chr1-1_0491_OG_M1_GOG_G1 => PAS_chr1-1_0491_OG_M1_GOG_G1_mature  (Golgi)

8429. PAS chr1-3 0080 ERAD misfold sec Kar2p complex (PAS_chr1-3_0080_misfold_ERAD_sec_Kar2p_complex)
   5 ATP + 5 H2O + PAS_chr1-3_0080 => 5 ADP + 5 Phosphate + 5 H+ + PAS_chr1-3_0080_misf  (endoplasmic reticulum)

8430. PAS_chr1-3_0080_ERAD2B
   PAS_chr1-3_0080_misf => PAS_chr1-3_0080_misf_G1  (endoplasmic reticulum)

8431. PAS_chr1-3_0080_ER no real function3 (PAS_chr1-3_0080_ERAD3B)
   PAS_chr1-3_0080_misf_G1 => PAS_chr1-3_0080_misf_G2  (endoplasmic reticulum)

8432. PAS_chr1-3_0080_ER no real function4 (PAS_chr1-3_0080_ERAD4B)
   PAS_chr1-3_0080_misf_G2 => PAS_chr1-3_0080_misf_G3  (endoplasmic reticulum)

8433. PAS chr1-3 0080 GPImisfoldII (PAS_chr1-3_0080_ERAD5B)
   PAS_chr1-3_0080_misf_G3 => PAS_chr1-3_0080_misf_G4  (endoplasmic reticulum)

8434. PAS_chr1-3_0080_Survaliancecplx formation of misfoled protein_Yos9p_Hrd3p_Hrd1p_Usa1p_Der1p (PAS_chr1-3_0080_ERADL_sec_Ubc6p_Ubc7p_Yos9p_Hrd1p_Hrd3p_Der1p_Usa1p_complex)
   PAS_chr1-3_0080_misf_G4 => PAS_chr1-3_0080_misf_G5  (endoplasmic reticulum)

8435. PAS_chr1-3_0080_cycle_accumulation
   PAS_chr1-3_0080_misf => PAS_chr1-3_0080_misf2  (endoplasmic reticulum)

8436. PAS chr1-3 0080 cycle accumulation sec acc kar2p complex (PAS_chr1-3_0080_cycle_accumulation_sec_acc_Kar2p_complex)
   50 ATP + 50 H2O + PAS_chr1-3_0080_misf2 => 50 ADP + 50 Phosphate + 50 H+ + PAS_chr1-3_0080_misfolding_acc  (endoplasmic reticulum)

8437. PAS chr1-3 0080 ERAD sec Dsk2p Rad23p Uba1p complex (PAS_chr1-3_0080_ERAD7C_sec_Dsk2p_Rad23p_Uba1p_complex)
   PAS_chr1-3_0080_misf_G6 => PAS_chr1-3_0080_misfolding  (cytoplasm)

8438. PAS_chr1-3_0080_degradation_misfolding_c
   PAS_chr1-3_0080_misfolding => PAS_chr1-3_0080_subunit  (cytoplasm)

8439. r_PAS_chr1-3_0080_subunit_degradation
   247 H2O + 247 ATP + PAS_chr1-3_0080_subunit => 247 H+ + 247 Phosphate + 5 L-Glutamine + 16 L-Glutamate + 247 ADP + 5 L-Methionine + 9 L-Serine + 8 L-Alanine + 14 L-Aspartate + 11 Glycine + 15 L-Asparagine + 6 L-Arginine + L-Tryptophan + 10 L-Phenylalanine + 18 L-Lysine + 7 L-Tyrosine + 9 L-Threonine + 2 L-Cysteine + 21 L-Leucine + 15 L-Valine + 6 L-Proline + 13 L-Isoleucine  (cytoplasm)

8440. PAS_chr1-3_0080_s_COPII_normal_ERGL1A_sec_Sec12p_Sar1p_Sec23p_Sec24p_Erv29p_Bet1p_Bos1p_complex Pre budding complex forming for soluble proteins (PAS_chr1-3_0080_COPII_normal_ERGL1A_sec_Sec12p_Sar1p_Sec23p_Sec24p_Erv29p_Bet1p_Bos1p_complex)
   H2O + GTP + PAS_chr1-3_0080 => Phosphate + H+ + GDP + PAS_chr1-3_0080_COP_coated  (endoplasmic reticulum)

8441. PAS_chr1-3_0080_s_COPII_normal_ERGL1A_sec_Sec12p_Sar1p_Shl23p_Lst1p_Erv29p_Bet1p_Bos1p_complex Pre budding complex forming for soluble proteins (PAS_chr1-3_0080_COPII_normal_ERGL1A_sec_Sec12p_Sar1p_Shl23p_Lst1p_Erv29p_Bet1p_Bos1p_complex)
   H2O + GTP + PAS_chr1-3_0080 => Phosphate + H+ + GDP + PAS_chr1-3_0080_COP_coated  (endoplasmic reticulum)

8442. PAS_chr1-3_0080 Mature (PAS_chr1-3_0080_Mature)
   PAS_chr1-3_0080 => PAS_chr1-3_0080_mature  (Golgi)

8443. PAS chr1-3 0080 mature transportFromGolgiToOthercompartment (PAS_chr1-3_0080_transportFromGolgiToOthercompartment)
   PAS_chr1-3_0080_mature => PAS_chr1-3_0080_folding  (Golgi)

8444. PAS_chr1-3_0091_degradation_misfolding_c
   PAS_chr1-3_0091_misfolding => PAS_chr1-3_0091_subunit  (cytoplasm)

8445. r_PAS_chr1-3_0091_subunit_degradation
   310 H2O + 310 ATP + PAS_chr1-3_0091_subunit => 310 H+ + 310 Phosphate + 9 L-Glutamine + 17 L-Glutamate + 310 ADP + 6 L-Methionine + 20 L-Serine + 13 L-Alanine + 12 L-Aspartate + 13 Glycine + 20 L-Asparagine + 14 L-Arginine + 2 L-Tryptophan + 14 L-Phenylalanine + 10 L-Lysine + 8 L-Tyrosine + 14 L-Threonine + 3 L-Cysteine + 21 L-Leucine + 5 L-Histidine + 13 L-Valine + 8 L-Proline + 18 L-Isoleucine  (cytoplasm)

8446. PAS chr1-3 0091 M8 GLNG Golgi N linked glycosylation I sec Och1p complex (PAS_chr1-3_0091_GLNG_Golgi_N_linked_glycosylation_I_sec_Och1p_complex)
   2 GDP-D-mannose + PAS_chr1-3_0091_M8 => 2 GDP + PAS_chr1-3_0091_M8_GNG_G1  (Golgi)

8447. PAS chr1-3 0091 M8 GLNG Golgi N linked glycosylation II sec MPOLI complex (PAS_chr1-3_0091_GLNG_Golgi_N_linked_glycosylation_II_sec_MPOLI_complex)
   3.6 GDP-D-mannose + PAS_chr1-3_0091_M8_GNG_G1 => 3.6 GDP + PAS_chr1-3_0091_M8_GNG_G2  (Golgi)

8448. PAS chr1-3 0091 M8 GLNG Golgi N linked glycosylation III sec MPoLII complex (PAS_chr1-3_0091_GLNG_Golgi_N_linked_glycosylation_III_sec_MPoLII_complex)
   12 GDP-D-mannose + PAS_chr1-3_0091_M8_GNG_G2 => 12 GDP + PAS_chr1-3_0091_M8_GNG_G3  (Golgi)

8449. PAS chr1-3 0091 M8 GLNG Golgi N linked glycosylation II sec Mnn2pA complex (PAS_chr1-3_0091_GLNG_Golgi_N_linked_glycosylation_II_sec_Mnn2pA_complex)
   0.4 GDP-D-mannose + PAS_chr1-3_0091_M8_GNG_G3 => 0.4 GDP + PAS_chr1-3_0091_M8_GNG_G4  (Golgi)

8450. PAS_chr1-3_0091_M8_GNG_G4 Mature (PAS_chr1-3_0091_Mature)
   PAS_chr1-3_0091_M8_GNG_G4 => PAS_chr1-3_0091_M8_GNG_G4_mature  (Golgi)

8451. PAS chr1-3 0091 M8 GLNG Golgi N linked glycosylation II sec Mnn2pB complex (PAS_chr1-3_0091_GLNG_Golgi_N_linked_glycosylation_II_sec_Mnn2pB_complex)
   0.4 GDP-D-mannose + PAS_chr1-3_0091_M8_GNG_G3 => 0.4 GDP + PAS_chr1-3_0091_M8_GNG_G4  (Golgi)